Caprolactam degradation in Vibrio vulnificus (strain CMCP6)
Subsystem of Path2Models BMID000000141379, a genome-scale metabolic model of Vibrio vulnificus (strain CMCP6). It holds 2 reactions and 3 genes.
The model assigns no subsystems; reactions are grouped by the KEGG pathway of their KEGG reaction, so a group may be only a fragment of its pathway. Arrows are two-way because the pipeline did not curate directions.

- H(+) + NADH(2-) + 3-oxoadipyl-CoA(5-) <-> 3-hydroxyadipyl-CoA + NAD(+) in the intracellular. (S)-3-hydroxyacyl-CoA:NAD+ oxidoreductase (EC 1.1.1.157, 1.1.1.35), encoded by VV1_0981 or VV1_1976 or MetaCyc_GIYM_3342_MONOMER. KEGG R06941.
- H2O + 2,3-didehydroadipoyl-CoA <-> 3-hydroxyadipyl-CoA in the intracellular. (3S)-3-hydroxyacyl-CoA hydro-lyase (EC 4.2.1.17), encoded by VV1_0981 or VV1_1976. KEGG R06942.

Genes: VV1_0981, VV1_1976, MetaCyc_GIYM_3342_MONOMER